O-glycan degradation in Klebsiella pneumoniae VAKPC278
Subsystem of AGORA2 Klebsiella pneumoniae VAKPC278, a genome-scale metabolic model of Klebsiella pneumoniae VAKPC278, version 2.01. It holds 5 reactions and 7 genes.
Reactions are grouped by the subsystem they have in other AGORA2 strains.

- CMP-N-acetyl-beta-neuraminate(2-) + ganglioside GM1 ⇌ CMP + GD1b + H+ in the cytoplasm. GD1b synthase, encoded by WP_004144656.1 or Y976_RS03625.
- N-Acetyl-D-galactosaminyl-1,4-beta-N-acetylneuraminyl-2,3-alpha-D- galactosyl-1,4-beta-D-glucosylceramide + CMP-N-acetyl-beta-neuraminate(2-) ⇌ CMP + GD2 + H+ in the cytoplasm. GD2 synthase, encoded by WP_004144656.1 or Y976_RS03625.
- CMP-N-acetyl-beta-neuraminate(2-) + GT1a ⇌ CMP + GQ1 + H+ in the cytoplasm. GQ1 synthase, encoded by Y976_RS03625 or WP_004144656.1.
- CMP-N-acetyl-beta-neuraminate(2-) + N-acetylneuraminosyl-D-galactosyl-N-acetyl-D-galactosaminyl-(N-acetylneuraminosyl)-D-galactosyl-D-glucosylceramide dianion ⇌ CMP + GT1b + H+ in the cytoplasm. GT1b synthase, encoded by WP_004144656.1 or Y976_RS03625.
- GT1b + H2O → N-acetylneuraminate + GD1b in the cytoplasm. Sialidase, Cytosol (Neu2), encoded by Y976_RS19675 or Y976_RS14355 or Y976_RS13580 or WP_002912825.1 or WP_004151964.1.

Genes: WP_004144656.1, Y976_RS03625, Y976_RS19675, Y976_RS14355, Y976_RS13580, WP_002912825.1, WP_004151964.1